Phenylalanine metabolism in Streptococcus agalactiae CCUG 44074
Subsystem of AGORA2 Streptococcus agalactiae CCUG 44074, a genome-scale metabolic model of Streptococcus agalactiae CCUG 44074, version 2.01. It holds 11 reactions and 16 genes.

1. 3-deoxy-D-arabino-heptulosonate 7-phosphate synthetase (DDPA), EC 4.1.2.15
   D-Erythrose 4-phosphate + Water + Phosphoenolpyruvate → 2-Dehydro-3-deoxy-D-arabino-heptonate 7-phosphate + hydrogenphosphate  (cytosol)
   Genes: unknown gene and SAG0069_RS118350 and unknown gene

2. 3-dehydroquinate synthase (DHQS), EC 4.2.3.4
   2-Dehydro-3-deoxy-D-arabino-heptonate 7-phosphate → 3-Dehydroquinate + hydrogenphosphate  (cytosol)
   Genes: SAG0069_RS119725 or WP_001195736.1

3. 3-dehydroquinate dehydratase, irreversible (DHQTi), EC 4.2.1.10
   3-Dehydroquinate → 3-Dehydroshikimate + Water  (cytosol)
   Genes: SAG0069_RS119720 or WP_000589158.1

4. shikimate dehydrogenase (SHK3Dr), EC 1.1.1.25
   3-Dehydroshikimate + proton + Nicotinamide adenine dinucleotide phosphate - reduced ⇌ Nicotinamide adenine dinucleotide phosphate + Shikimate  (cytosol)
   Genes: SAG0069_RS118380 or aroE

5. shikimate kinase (SHKK), EC 2.7.1.71
   ATP + Shikimate → ADP + proton + Shikimate 5-phosphate  (cytosol)
   Genes: 1105262.3.955_1.peg

6. 3-phosphoshikimate 1-carboxyvinyltransferase (PSCVT), EC 2.5.1.19
   Phosphoenolpyruvate + Shikimate 5-phosphate ⇌ 5-O-(1-Carboxyvinyl)-3-phosphoshikimate + hydrogenphosphate  (cytosol)
   Genes: 1105262.3.956_6.peg

7. chorismate synthase (CHORS), EC 4.2.3.5
   5-O-(1-Carboxyvinyl)-3-phosphoshikimate → chorismate + hydrogenphosphate  (cytosol)
   Genes: 1105262.3.157_9.peg

8. chorismate mutase (CHORM), EC 5.4.99.5
   chorismate → Prephenate  (cytosol)
   Genes: 1105262.3.1052_10.peg or 1105262.3.630_10.peg

9. L-arogenate:2-oxoglutarate aminotransferase (LARGNAT), EC 2.6.1.57
   L-Arogenate + Oxaloacetate ⇌ L-aspartate + Prephenate  (cytosol)
   Genes: 1105262.3.1066_21.peg or 1105262.3.69_18.peg

10. Phenylalanine Transaminase (PHETA1), EC 2.6.1.1, 2.6.1.42, 2.6.1.5, 2.6.1.57, 2.6.1.58, 2.6.1.9
   2-Oxoglutarate + L-phenylalanine ⇌ L-glutamate + keto-phenylpyruvate  (cytosol)
   Genes: 1105262.3.1066_21.peg or 1105262.3.69_18.peg

11. L-Phenylalanine Carboxy-Lyase (PHYCBOXL), EC 4.1.1.28, 4.1.1.53
   proton + L-phenylalanine → Carbon dioxide + 2-phenylethanamine  (cytosol)
   Genes: SAG0069_RS116375 or WP_000019277.1

Genes: 1105262.3.1052_10.peg, 1105262.3.630_10.peg, 1105262.3.157_9.peg, SAG0069_RS118350, SAG0069_RS119725, WP_001195736.1, SAG0069_RS119720, WP_000589158.1, 1105262.3.1066_21.peg, 1105262.3.69_18.peg, SAG0069_RS116375, WP_000019277.1, 1105262.3.956_6.peg, SAG0069_RS118380, aroE, 1105262.3.955_1.peg